Riboflavin metabolism in Lentilactobacillus parabuchneri
Subsystem of Lactobacillus parabuchneri strain FAM23165 (Tjmoutinho/Lactobacillus), a genome-scale metabolic model of Lentilactobacillus parabuchneri. It holds 8 reactions and 6 genes.
The model file names no subsystems; reactions are grouped by the subsystem or pathway that their identifiers have in BiGG, VMH, KEGG or MetaCyc, so a group may be only a fragment of its pathway.

1. D-ribulose 5-phosphate formate-lyase (L-3,4-dihydroxybutan-2-one 4-phosphate-forming) (rxn05040_c), EC 4.1.99.12
   D-Ribulose5-phosphate => Formate + H+ + 3-4-dihydroxy-2-butanone4-phosphate  (cytosol)
   Genes: 152331_._21_._peg_._134 and 152331_._21_._peg_._134

2. 5-amino-6-(D-ribitylamino)uracil butanedionetransferase (rxn03080_c), EC 2.5.1.78
   4--1-D-Ribitylamino-5-aminouracil + 3-4-dihydroxy-2-butanone4-phosphate <=> 2 H2O + Phosphate + H+ + 6-7-Dimethyl-8--1-D-ribityllumazine  (cytosol)
   Genes: 152331_._21_._peg_._133

3. 6,7-Dimethyl-8-(1-D-ribityl)lumazine:6,7-dimethyl-8-(1-D-ribityl)lumazine 2,3-butanediyltransferase (rxn00048_c), EC 2.5.1.9
   H+ + 2 6-7-Dimethyl-8--1-D-ribityllumazine => Riboflavin + 4--1-D-Ribitylamino-5-aminouracil  (cytosol)
   Genes: 152331_._21_._peg_._135

4. ATP:riboflavin 5'-phosphotransferase (rxn00392_c), EC 2.7.1.26
   ATP + Riboflavin <=> ADP + FMN + H+  (cytosol)
   Genes: 152331_._21_._peg_._2494 and 152331_._21_._peg_._2494

5. ATP:FMN adenylyltransferase (rxn00122_c), EC 2.7.7.2
   ATP + FMN => PPi + FAD  (cytosol)
   Genes: 152331_._21_._peg_._2494 and 152331_._21_._peg_._2494

6. GTP 7,8-8,9-dihydrolase (diphosphate-forming) (rxn00300_c), EC 3.5.4.25
   3 H2O + GTP => PPi + Formate + 3 H+ + 2,5-Diamino-6-(5'-phosphoribosylamino)-4-pyrimidineone  (cytosol)
   Genes: 152331_._21_._peg_._134

7. 2,5-Diamino-6-hydroxy-4-(5-phosphoribosylamino)-pyrimidine 2-aminohydrolase (rxn02475_c), EC 3.5.4.26
   H2O + H+ + 2,5-Diamino-6-(5'-phosphoribosylamino)-4-pyrimidineone => NH3 + 5-Amino-6--5-phosphoribosylaminouracil  (cytosol)
   Genes: (152331_._21_._peg_._136 and 152331_._21_._peg_._136) or 152331_._21_._peg_._1506

8. 5-amino-6-(5-phosphoribitylamino)uracil:NADP+ 1'-oxidoreductase (rxn02474_c), EC 1.1.1.193
   NADP + 5-Amino-6--5-phosphoribitylaminouracil <=> NADPH + H+ + 5-Amino-6--5-phosphoribosylaminouracil  (cytosol)
   Genes: 152331_._21_._peg_._136 or 152331_._21_._peg_._136

Genes: 152331_._21_._peg_._134, 152331_._21_._peg_._2494, 152331_._21_._peg_._133, 152331_._21_._peg_._135, 152331_._21_._peg_._136, 152331_._21_._peg_._1506